One subsystem of Lactobacillus gasseri SJ-9E-US (Tjmoutinho/Lactobacillus), a genome-scale metabolic model of Lactobacillus gasseri: 6 reactions and 1 gene.
The model file names no subsystems; reactions are grouped by the subsystem or pathway that their identifiers have in BiGG, VMH, KEGG or MetaCyc, so a group may be only a fragment of its pathway.

reaction | equation | compartment | EC | gene rule | PMID
Hexanoyl-CoA:acetyl-CoA C-acyltransferase | Acetyl-CoA + Hexanoyl-CoA <-> CoA + 3-Oxooctanoyl-CoA | cytosol | 2.3.1.16 | 575603_._3_._peg_._794 | -
Octanoyl-CoA:acetyl-CoA C-acyltransferase | Acetyl-CoA + Octanoyl-CoA <-> CoA + 3-Oxodecanoyl-CoA | cytosol | 2.3.1.16 | 575603_._3_._peg_._794 | -
myristoyl-CoA:acetylCoA C-myristoyltransferase | Acetyl-CoA + Myristoyl-CoA <-> CoA + 3-Oxopalmitoyl-CoA | cytosol | 2.3.1.155, 2.3.1.16 | 575603_._3_._peg_._794 | -
Decanoyl-CoA:acetyl-CoA C-acyltransferase | Acetyl-CoA + Decanoyl-CoA <-> CoA + 3-Oxododecanoyl-CoA | cytosol | 2.3.1.16 | 575603_._3_._peg_._794 | -
butanoyl-CoA:acetyl-CoA C-butanoyltransferase | Acetyl-CoA + Butyryl-CoA <-> CoA + 3-Oxohexanoyl-CoA | cytosol | 2.3.1.16, 2.3.1.9 | 575603_._3_._peg_._794 or 575603_._3_._peg_._794 | -
Lauroyl-CoA:acetyl-CoA C-acyltransferase | Acetyl-CoA + Lauroyl-CoA <-> CoA + 3-Oxotetradecanoyl-CoA | cytosol | 2.3.1.16 | 575603_._3_._peg_._794 | -

Subsystem: Fatty acid elongation